Vibrio cholerae O1 biovar eltor str. N16961 SEED model (ModelSEED/ProjectNotebooks): Pyruvate metabolism II: acetyl-CoA, acetogenesis from pyruvate
Organism: Vibrio cholerae O1 biovar El Tor str. N16961
4 reactions and 5 genes.

1. 2-(alpha-Hydroxyethyl)thiamine diphosphate:lipoamide, EC 1.2.4.1
   Lipoamide + 2-Hydroxyethyl-ThPP ⇌ TPP + S-Acetyldihydrolipoamide  (cytosol)
   Genes: peg.2385

2. acetyl-CoA:enzyme N6-(dihydrolipoyl)lysine S-acetyltransferase, EC 2.3.1.12
   Acetyl-CoA + Dihydrolipoamide ⇌ CoA + S-Acetyldihydrolipoamide  (cytosol)
   Genes: peg.4264

3. Acetaldehyde:NAD+ oxidoreductase, EC 1.2.1.3
   H2O + NAD + Acetaldehyde → NADH + Acetate + 2 H+  (cytosol)
   Genes: peg.1794 or peg.3790

4. Acetyl phosphate phosphohydrolase, EC 3.6.1.7
   H2O + Acetylphosphate → Phosphate + Acetate + 2 H+  (cytosol)
   Genes: peg.3947